Organism: Bos taurus
Category: Metabolite Pathway / Metabolic
Propagated by homology from SMP0015154

## Summary
Phosphatidylethanolamines (PE) are a class of phospholipids that incorporate a phosphoric acid headgroup into a diacylglycerol backbone. They are the second most abundant phospholipid in eukaryotic cell membranes, and contrary to phosphatidylcholine, it is concentrated with phosphatidylserine in the cell membrane's inner leaflet. In the visualization, all enzymes that are dark green in colour are membrane-localized. The first pathway synthesizes phosphatidylethanolamine from ethanolamine via the Kennedy pathway. First, the cytosol-localized enzyme choline/ethanolamine kinase catalyzes the conversion of choline into phosphocholine. Second, choline-phosphate cytidylyltransferase, localized to the endoplasmic reticulum membrane, catalyzes the conversion of phosphocholine to CDP-choline. Last, choline/ethanolaminephosphotransferase catalyzes phosphatidylcholine biosynthesis from CDP-choline. It requires either magnesium or manganese ions as cofactors. Phosphatidylethanolamine is also synthesized from phosphatidylserine at the mitochondrial inner membrane by phosphatidylserine decarboxylase. Phosphatidylserine, itself, is synthesized using a base-exchange reaction with phosphatidylcholine. This reaction is catalyzed by phosphatidylserine synthase which is located in the endoplasmic reticulum membrane.

## Proteins
Phosphatidylserine decarboxylase proenzyme, mitochondrial (PISD, Q58DH2); Ethanolamine-phosphate cytidylyltransferase (PCYT2, Q5EA75); Choline kinase alpha (CHKA, F1MI39); Phosphatidylserine synthase 1 (PTDSS1, Q2KHY9); Ethanolaminephosphotransferase 1 (SELENOI, Q17QM4)

## Metabolites
Adenosine diphosphate; Adenosine triphosphate; CDP-Ethanolamine; Carbon dioxide; Choline; Cytidine monophosphate; Cytidine triphosphate; DG(16:0/18:4(6Z,9Z,12Z,15Z)/0:0); Ethanolamine; Hydrogen Ion; L-Serine; O-Phosphoethanolamine; PC(16:0/18:4(6Z,9Z,12Z,15Z)); PE(16:0/18:4(6Z,9Z,12Z,15Z)); PS(16:0/18:4(6Z,9Z,12Z,15Z)); Pyrophosphate

## Reactions
1. PC(16:0/18:4(6Z,9Z,12Z,15Z)) + L-Serine => Choline + PS(16:0/18:4(6Z,9Z,12Z,15Z)); enzyme: Phosphatidylserine synthase 1 (PTDSS1); EC 2.7.8.-
2. Transport: PS(16:0/18:4(6Z,9Z,12Z,15Z)) [Endoplasmic Reticulum Membrane] => PS(16:0/18:4(6Z,9Z,12Z,15Z)) [Mitochondrial Inner Membrane]
3. PS(16:0/18:4(6Z,9Z,12Z,15Z)) => Carbon dioxide + PE(16:0/18:4(6Z,9Z,12Z,15Z)); enzyme: Phosphatidylserine decarboxylase proenzyme, mitochondrial (PISD)
4. Transport: PE(16:0/18:4(6Z,9Z,12Z,15Z)) [Endoplasmic Reticulum Membrane] => PE(16:0/18:4(6Z,9Z,12Z,15Z)) [Mitochondrial Inner Membrane]
5. Ethanolamine + Adenosine triphosphate => Adenosine diphosphate + Hydrogen Ion + O-Phosphoethanolamine; enzyme: Choline kinase alpha (CHKA); EC 2.7.1.82
6. Cytidine triphosphate + O-Phosphoethanolamine => CDP-Ethanolamine + Pyrophosphate; enzyme: Ethanolamine-phosphate cytidylyltransferase (PCYT2); EC 2.7.7.14
7. DG(16:0/18:4(6Z,9Z,12Z,15Z)/0:0) + CDP-Ethanolamine => Cytidine monophosphate + PE(16:0/18:4(6Z,9Z,12Z,15Z)); enzyme: Ethanolaminephosphotransferase 1 (SELENOI)

## Linked pathways
Phosphatidylcholine Biosynthesis via PC(16:0/18:4(6Z,9Z,12Z,15Z))

## References
PMID 19393038, PMID 16305752, PMID 6859873

Pathway: Phosphatidylethanolamine Biosynthesis PE(16:0/18:4(6Z,9Z,12Z,15Z)) (SMP0082325, PW083343)